A KEGG organism pathway
Organism: Flavobacterium psychrophilum JIP02/86 (Prokaryotes > Bacteria > Bacteroidota > Flavobacterium)
Genes are placed on KEGG's reference pathway by orthology. The organism may not use every step.

## Reaction sequence 1
(1) D-Glucose 1-phosphate => dTDP-glucose. dTTP + D-Glucose 1-phosphate <=> Diphosphate + dTDP-glucose (R02328, EC 2.7.7.24). Catalysed by glucose-1-phosphate thymidylyltransferase: rmlA (FP1293), FP2449.
(2) dTDP-glucose => dTDP-4-oxo-6-deoxy-D-glucose. dTDP-glucose <=> dTDP-4-oxo-6-deoxy-D-glucose + H2O (R06513, EC 4.2.1.46). Catalysed by dTDP-glucose 4,6-dehydratase: FP2477, rmlB (FP1294).
(3) dTDP-4-oxo-6-deoxy-D-glucose <=> dTDP-4-dehydro-beta-L-rhamnose (R06514, EC 5.1.3.13). Catalysed by dTDP-4-dehydrorhamnose 3,5-epimerase: rmlC (FP2479).
(4) dTDP-4-dehydro-beta-L-rhamnose => dTDP-L-rhamnose. dTDP-L-rhamnose + NADP+ <=> dTDP-4-dehydro-beta-L-rhamnose + NADPH + H+ (R02777, EC 1.1.1.133). Catalysed by dTDP-4-dehydrorhamnose reductase: rmlD (FP2478).

This pathway is Streptomycin biosynthesis - Flavobacterium psychrophilum JIP02/86.
KEGG pathway fps00521
Class: Metabolism > Biosynthesis of other secondary metabolites

Streptomycin is an aminocyclitol-aminoglycoside antibiotic produced by Streptomyces griseus. Streptomycin consists of aminocyclitol (streptidine), 6-deoxyhexose (streptose), and N-methyl-L-glucosamine moieties, which are formed by independent biosynthetic pathways. All of the moieties are derived from D-glucose. The streptidine moiety is synthesized via myo-inositol, which is then oxidized at C-1 and transaminated to give scyllo-inosamine. After phosphorylation, the compound is transamidinated by arginine. The same procedure is repeated at the C-3 position. The streptose moiety is made from D-glucose via a dTDP-glucose pathway. The exact biosynthetic route for the N-methyl-L-glucosamine moiety is unknown, though the biosynthetic gene cluster have been proposed.

## Modules complete in this genome
- dTDP-L-Rha biosynthesis, Glc-1P => dTDP-L-Rha (M00793)
